One subsystem of GramPositive.modeltemplate (Tjmoutinho/Lactobacillus), a genome-scale metabolic model of Lactiplantibacillus plantarum WCFS1: 7 reactions and 7 genes.
The model file names no subsystems; reactions are grouped by the subsystem or pathway that their identifiers have in BiGG, VMH, KEGG or MetaCyc, so a group may be only a fragment of its pathway.

1. rxn04723, EC 1.2.1.-
   H2O + NAD + 3-Methylsalicylaldehyde ⇌ NADH + 2 H+ + 3-Methylsalicylate  (cytosol)
   Genes: 220668_._9_._peg_._1132 or 220668_._9_._peg_._2160

2. (2-naphthyl)methanol:NAD+ oxidoreductase, EC 1.1.1.1
   NAD + (2-Naphthyl)methanol ⇌ NADH + H+ + 2-Naphthaldehyde  (cytosol)
   Genes: 220668_._9_._peg_._1405 or 220668_._9_._peg_._2405 or 220668_._9_._peg_._2551 or 220668_._9_._peg_._279 or 220668_._9_._peg_._3060

3. rxn04737, EC 1.2.1.-
   H2O + NAD + 2-Naphthaldehyde ⇌ NADH + 2 H+ + 2-Naphthoic acid  (cytosol)
   Genes: 220668_._9_._peg_._1132 or 220668_._9_._peg_._2160

4. salicylaldehyde:NAD+ oxidoreductase, EC 1.2.1.-, 1.2.1.65
   H2O + NAD + Salicylaldehyde ⇌ NADH + 2 H+ + SALC  (cytosol)
   Genes: 220668_._9_._peg_._1132 or 220668_._9_._peg_._2160

5. 1-hydroxymethylnaphthalene:NAD+ oxidoreductase, EC 1.1.1.1
   NAD + 1-Naphthalenemethanol ⇌ NADH + H+ + 1-Naphthaldehyde  (cytosol)
   Genes: 220668_._9_._peg_._1405 or 220668_._9_._peg_._2405 or 220668_._9_._peg_._2551 or 220668_._9_._peg_._279 or 220668_._9_._peg_._3060

6. rxn04727, EC 1.2.1.-
   H2O + NAD + 1-Naphthaldehyde ⇌ NADH + 2 H+ + 1-Naphthoic acid  (cytosol)
   Genes: 220668_._9_._peg_._1132 or 220668_._9_._peg_._2160

7. rxn04744, EC 1.2.1.-
   H2O + NAD + 4-Hydroxymethylsalicylaldehyde ⇌ NADH + 2 H+ + 4-Hydroxymethylsalicylate  (cytosol)
   Genes: 220668_._9_._peg_._1132 or 220668_._9_._peg_._2160

Subsystem: Naphthalene degradation